2,3-dihydroxybenzoate biosynthesis in an organism or community that the file does not name
Subsystem of output_orthofinder_from_IAI1 (PaulineGHG/aucomana), a genome-scale metabolic model of an organism or community that the file does not name. It holds 3 reactions and 4 genes.

- chorismate <-> isochorismate in the cytosol. isochorismate synthase 1, encoded by (LF82_1315) or (LF82_0565).
- H2O + isochorismate -> pyruvate + (2S,3S)-2,3-dihydroxy-2,3-dihydrobenzoate in the cytosol. isochorismatase, encoded by LF82_0564.
- (2S,3S)-2,3-dihydroxy-2,3-dihydrobenzoate + NAD+ -> 2,3-dihydroxybenzoate + NADH + H+ in the cytosol. 2,3-dihydro-2,3-dihydroxybenzoate dehydrogenase, encoded by LF82_0563.

Genes: LF82_0563, LF82_0564, LF82_1315, LF82_0565